Terpenoid backbone biosynthesis in Chlamydia pneumoniae
Subsystem of 83558.19 (emmamglass/PATHGENN), a genome-scale metabolic model of Chlamydia pneumoniae. It holds 10 reactions and 9 genes.
The model file names no subsystems; reactions are grouped by the subsystem or pathway that their identifiers have in BiGG, VMH, KEGG or MetaCyc, so a group may be only a fragment of its pathway.
Identifiers like cpn:CPn0547 are KEGG genes, often of other species, which seem to stand in for this genome's matching genes.

1. 2-C-methyl-D-erythritol 2,4-cyclodiphosphate synthase, EC 4.6.1.12
   CMP + 2-C-methyl-D-erythritol2-4-cyclodiphosphate → 2-phospho-4--cytidine5-diphospho-2-C-methyl-D-erythritol  (cytosol)
   Genes: cpn:CPn0547

2. Cdp-Me Kinase, EC 2.7.1.148
   4--cytidine5-diphospho-2-C-methyl-D-erythritol + ATP ⇌ ADP + H+ + 2-phospho-4--cytidine5-diphospho-2-C-methyl-D-erythritol  (cytosol)
   Genes: cpj:CPj0954

3. 1-Deoxy-D-xylulose-5-phosphate isomeroreductase, EC 1.1.1.267
   2-C-methyl-D-erythritol4-phosphate + NADP ⇌ NADPH + H+ + 1-deoxy-D-xylulose5-phosphate  (cytosol)
   Genes: cpn:CPn0345

4. (E)-4-hydroxy-3-methylbut-2-en-1-yl-diphosphate:oxidized ferredoxin, EC 1.17.7.1
   2 H+ + 2-C-methyl-D-erythritol2-4-cyclodiphosphate + 2 Reducedferredoxin ⇌ 1-Hydroxy-2-methyl-2-butenyl 4-diphosphate + H2O + 2 Oxidizedferredoxin  (cytosol)
   Genes: azz:DEW08_08080 or cpn:CPn0373

5. (E)-4-hydroxy-3-methylbut-2-en-1-yl diphosphate reductase, EC 1.17.1.2
   NADH + H+ + 1-Hydroxy-2-methyl-2-butenyl 4-diphosphate → DMAPP + H2O + NAD  (cytosol)
   Genes: sth:STH1670 or cpn:CPn1017

6. (2E,6E)-farnesyl diphosphate synthetase, EC 2.5.1.1
   Isopentenyldiphosphate + DMAPP → PPi + H+ + Geranyldiphosphate  (cytosol)
   Genes: cpn:CPn0748

7. (2E,6E)-farnesyl diphosphate synthase, EC 2.5.1.10
   Geranyldiphosphate + Isopentenyldiphosphate → Farnesyldiphosphate + PPi + H+  (cytosol)
   Genes: cpn:CPn0748

8. Trans,Trans-Farnesyl-Diphosphate:Isopentenyl-Diphosphate Farnesyltranstransferase, EC 2.5.1.29
   Isopentenyldiphosphate + Farnesyldiphosphate → Geranylgeranyl diphosphate + PPi + H+  (cytosol)
   Genes: cpn:CPn0748

9. (E)-4-hydroxy-3-methylbut-2-en-1-yl diphosphate reductase, EC 1.17.1.2
   NADPH + H+ + 1-Hydroxy-2-methyl-2-butenyl 4-diphosphate → H2O + NADP + Isopentenyldiphosphate  (cytosol)
   Genes: sth:STH1670 or cpn:CPn1017

10. Di-Trans,Poly-Cis-Decaprenyl-Diphosphate:Isopentenyl-Diphosphate, EC 2.5.1.31
   7 Isopentenyldiphosphate + trans,trans,cis-Geranylgeranyl diphosphate → 7 PPi + Bactoprenyl diphosphate + 7 H+  (cytosol)
   Genes: cpa:CP_0183

Genes: cpa:CP_0183, cpn:CPn0547, cpn:CPn0345, azz:DEW08_08080, cpn:CPn0373, cpj:CPj0954, sth:STH1670, cpn:CPn1017, cpn:CPn0748